# Terpenoid backbone biosynthesis - Chlamydia psittaci Mat116
KEGG pathway cpsa00900
Organism: Chlamydia psittaci Mat116 (Prokaryotes > Bacteria > Chlamydiota > Chlamydia)
Genes are placed on KEGG's reference pathway by orthology. The organism may not use every step.
Class: Metabolism > Metabolism of terpenoids and polyketides

C5 isoprenoid biosynthesis, non-mevalonate pathway (module M00096, partly present):
(1) D-Glyceraldehyde 3-phosphate + Pyruvate <=> 1-Deoxy-D-xylulose 5-phosphate. Pyruvate + D-Glyceraldehyde 3-phosphate <=> 1-Deoxy-D-xylulose 5-phosphate + CO2 (R05636, EC 2.2.1.7). Catalysed by 1-deoxy-D-xylulose-5-phosphate synthase: AO9_01630.
(2) 1-Deoxy-D-xylulose 5-phosphate => 2-C-Methyl-D-erythritol 4-phosphate. 2-C-Methyl-D-erythritol 4-phosphate + NADP+ <=> 1-Deoxy-D-xylulose 5-phosphate + NADPH + H+ (R05688, EC 1.1.1.267). Catalysed by 1-deoxy-D-xylulose-5-phosphate reductoisomerase: AO9_02325.
(3) 2-C-Methyl-D-erythritol 4-phosphate => 4-(Cytidine 5'-diphospho)-2-C-methyl-D-erythritol. 2-C-Methyl-D-erythritol 4-phosphate + CTP <=> 4-(Cytidine 5'-diphospho)-2-C-methyl-D-erythritol + Diphosphate (R05633, EC 2.7.7.60). Catalysed by 2-C-methyl-D-erythritol 4-phosphate cytidylyltransferase: ispD (AO9_00870).
(4) 4-(Cytidine 5'-diphospho)-2-C-methyl-D-erythritol => 2-Phospho-4-(cytidine 5'-diphospho)-2-C-methyl-D-erythritol. 4-(Cytidine 5'-diphospho)-2-C-methyl-D-erythritol + ATP <=> 2-Phospho-4-(cytidine 5'-diphospho)-2-C-methyl-D-erythritol + ADP (R05634, EC 2.7.1.148). Catalysed by 4-diphosphocytidyl-2-C-methyl-D-erythritol kinase: AO9_04200.
(5) 2-Phospho-4-(cytidine 5'-diphospho)-2-C-methyl-D-erythritol => 2-C-Methyl-D-erythritol 2,4-cyclodiphosphate. 2-Phospho-4-(cytidine 5'-diphospho)-2-C-methyl-D-erythritol <=> 2-C-Methyl-D-erythritol 2,4-cyclodiphosphate + CMP (R05637, EC 4.6.1.12). Catalysed by 2-C-methyl-D-erythritol 2,4-cyclodiphosphate synthase: ispF (AO9_01050).
(6) 2-C-Methyl-D-erythritol 2,4-cyclodiphosphate => 1-Hydroxy-2-methyl-2-butenyl 4-diphosphate. 2-C-Methyl-D-erythritol 2,4-cyclodiphosphate + 2 Reduced ferredoxin <=> 1-Hydroxy-2-methyl-2-butenyl 4-diphosphate + H2O + 2 Oxidized ferredoxin (R08689, EC 1.17.7.1). Catalysed by (E)-4-hydroxy-3-methylbut-2-enyl-diphosphate synthase: AO9_02215. Alternatively: 1-Hydroxy-2-methyl-2-butenyl 4-diphosphate + H2O + Oxidized flavodoxin <=> 2-C-Methyl-D-erythritol 2,4-cyclodiphosphate + Reduced flavodoxin (R10859, EC 1.17.7.3). Catalysed by (E)-4-hydroxy-3-methylbut-2-enyl-diphosphate synthase: AO9_02215.
(7) 1-Hydroxy-2-methyl-2-butenyl 4-diphosphate => Isopentenyl diphosphate. 1-Hydroxy-2-methyl-2-butenyl 4-diphosphate + 2 Reduced ferredoxin + 2 H+ <=> Isopentenyl diphosphate + 2 Oxidized ferredoxin + H2O (R05884, EC 1.17.7.4). Catalysed by 4-hydroxy-3-methylbut-2-en-1-yl diphosphate reductase: ispH (AO9_03820).
(8) Isopentenyl diphosphate <=> Dimethylallyl diphosphate. Reaction R01123. No gene is listed for this step.

C10-C20 isoprenoid biosynthesis, bacteria (module M00364, partly present):
(1) Dimethylallyl diphosphate + Isopentenyl diphosphate => Geranyl diphosphate. Dimethylallyl diphosphate + Isopentenyl diphosphate <=> Diphosphate + Geranyl diphosphate (R01658, EC 2.5.1.1). Catalysed by geranylgeranyl diphosphate synthase, type II: AO9_05185.
(2) Geranyl diphosphate + Isopentenyl diphosphate => trans,trans-Farnesyl diphosphate. Geranyl diphosphate + Isopentenyl diphosphate <=> Diphosphate + trans,trans-Farnesyl diphosphate (R02003, EC 2.5.1.10). Catalysed by geranylgeranyl diphosphate synthase, type II: AO9_05185.
(3) trans,trans-Farnesyl diphosphate + Isopentenyl diphosphate => Geranylgeranyl diphosphate. trans,trans-Farnesyl diphosphate + Isopentenyl diphosphate <=> Diphosphate + Geranylgeranyl diphosphate (R02061, EC 2.5.1.29). Catalysed by geranylgeranyl diphosphate synthase, type II: AO9_05185.

Further reactions:
  trans-Anhydromevalonate 5-phosphate => Isopentenyl phosphate. trans-Anhydromevalonate 5-phosphate <=> Isopentenyl phosphate + CO2 (R12895, EC 4.1.1.126). Catalysed by flavin prenyltransferase: AO9_02710.
  1-Hydroxy-2-methyl-2-butenyl 4-diphosphate => Dimethylallyl diphosphate. Dimethylallyl diphosphate + 2 Oxidized ferredoxin + H2O <=> 1-Hydroxy-2-methyl-2-butenyl 4-diphosphate + 2 Reduced ferredoxin + 2 H+ (R08210, EC 1.17.7.4). Catalysed by 4-hydroxy-3-methylbut-2-en-1-yl diphosphate reductase: ispH.
  trans,trans-Farnesyl diphosphate => di-trans,poly-cis-Undecaprenyl diphosphate. trans,trans-Farnesyl diphosphate + 8 Isopentenyl diphosphate <=> di-trans,poly-cis-Undecaprenyl diphosphate + 8 Diphosphate (R06447, EC 2.5.1.31). Catalysed by undecaprenyl diphosphate synthase: AO9_00940.
